One subsystem of Model Exported from COBRA Toolbox (emilpaulitz/PCM), a genome-scale metabolic model of Arabidopsis thaliana: 19 reactions and 33 genes.

- beta-D-glucose 6-phosphate ⇌ Glucose 1-phosphate in the chloroplast. Phosphoglucomutase (EC 5.4.2.2), encoded by LOC101267287 or lcl_NC_015440.3_prot_XP_004234144.1_240 or lcl_NC_015441.3_prot_XP_004237570.2_1229 or lcl_NC_015441.3_prot_XP_004237571.1_1227 or lcl_NC_015441.3_prot_XP_010319883.1_1228.
- 2 H+, proton + Glucose 1-phosphate ⇌ D-Glucose 6-phosphate in the chloroplast. alpha-D-glucose 1,6-phosphomutase (EC 5.4.2.2), encoded by LOC101267287 or lcl_NC_015440.3_prot_XP_004234144.1_240.
- D-Glucose 6-phosphate ⇌ D-Fructose 6-phosphate in the chloroplast. D-glucose-6-phosphate aldose-ketose-isomerase (EC 5.3.1.9), encoded by GPI1 or lcl_NC_015441.3_prot_NP_001234583.2_2293.
- UDP-Glucose + D-Fructose 6-phosphate → Uridine diphosphate + H+, proton + Sucrose 6'-phosphate in the chloroplast. UDP-glucose:D-fructose-6-phosphate 2-alpha-D-glucosyltransferase (EC 2.4.1.14), encoded by Potri.018G124700 or Potri.018G025100 or Potri.006G064300 or Potri.017G057800 or Potri.013G095500 or Potri.001G317600. Evidence and GPR from Uniprot or BRENDA
- UDP-Glucose + D-Fructose ⇌ Uridine diphosphate + H+, proton + Sucrose in the chloroplast. UDP-glucose:D-fructose 2-alpha-D-glucosyltransferase (EC 2.4.1.13), encoded by SUS2 [At5g49190]. Evidence and GPR from Uniprot or BRENDA
- Adenosine 5-triphosphate + H+, proton + Glucose 1-phosphate → Diphosphate, Pyrophosphate + ADP-Glucose in the chloroplast. G1P adenylyltransferase (EC 2.7.7.27), encoded by (APS2 [At1g05610] and APL2 [At1g27680]) or (APS2 [At1g05610] and APL4 [At2g21590]) or (APS2 [At1g05610] and APL3 [At4g39210]) or (APS2 [At1g05610] and APL1 [At5g19220]) or (APL2 [At1g27680] and (lcl_NC_015444.3_prot_NP_001234696.2_2029 or lcl_NC_015449.3_prot_XP_004252096.1_633)) or (APL4 [At2g21590] and (lcl_NC_015444.3_prot_NP_001234696.2_2029 or lcl_NC_015449.3_prot_XP_004252096.1_633)) or (APL3 [At4g39210] and (lcl_NC_015444.3_prot_NP_001234696.2_2029 or lcl_NC_015449.3_prot_XP_004252096.1_633)) or (APL1 [At5g19220] and (lcl_NC_015444.3_prot_NP_001234696.2_2029 or lcl_NC_015449.3_prot_XP_004252096.1_633)).
- H2O, water + ADP-Glucose → Adenosine 5-diphosphate + H+, proton + Starch, X+1 glucose units in the chloroplast. starch synthase (EC 2.4.1.21), encoded by LOC101252941 or LOC101259221.
- Adenosine 5-triphosphate + H+, proton + D-Fructose → Adenosine 5-diphosphate + D-Fructose 6-phosphate in the chloroplast. ATP:D-fructose 6-phosphotransferase (EC 2.7.1.1, 2.7.1.4), encoded by AT1G66430 [At1g66430].
- ADP-Glucose + Starch, X+1 glucose units → Adenosine 5-diphosphate + H+, proton + Starch, X+2 glucose units in the chloroplast. starch synthase (EC 2.4.1.21), encoded by LOC101252941 or LOC101259221.
- ADP-Glucose + Starch, X+2 glucose units → Adenosine 5-diphosphate + H+, proton + Starch, X+3 glucose units in the chloroplast. starch synthase (EC 2.4.1.21), encoded by LOC101252941 or LOC101259221.
- 2 Starch, X+3 glucose units → Glucose + Starch, X+5 glucose units in the chloroplast. disproportionating enzyme (EC 2.4.1.25), encoded by LOC101250983.
- H2O, water + Starch, X+5 glucose units → Maltose + Starch, X+3 glucose units in the chloroplast. amylase (EC 3.2.1.1, 3.2.1.2), no gene assigned.
- Maltose + Starch, X+1 glucose units → Glucose + Starch, X+2 glucose units in the chloroplast. disproportionating enzyme (EC 2.4.1.25), encoded by LOC101250983.
- Maltose + Starch, X+2 glucose units → Glucose + Starch, X+3 glucose units in the chloroplast. disproportionating enzyme (EC 2.4.1.25), encoded by LOC101250983.
- Orthophosphate + Starch, X+2 glucose units → Glucose 1-phosphate + Starch, X+1 glucose units in the chloroplast. (starch) phosphorylase (EC 3.2.1.1, 2.4.1.1), encoded by AMY3 [At1g69830] and (lcl_NC_015446.3_prot_XP_004246972.1_1064 or lcl_NC_015446.3_prot_XP_025888885.1_1063).
- H2O, water + ADP-Glucose → Adenosine 5-monophosphate + 2 H+, proton + Glucose 1-phosphate in the chloroplast. ADP-glucose glucose-1-phosphohydrolase (EC 3.6.1.21), encoded by NUDX14 [At4g11980]. Imported from aragem model, gpr from Uniprot
- H2O, water + Sucrose → Glucose + D-Fructose in the chloroplast. sucrose glucohydrolase (EC 3.2.1.10, 3.2.1.20, 3.2.1.26, 3.2.1.48), no gene assigned. Evidence and GPR from Uniprot or BRENDA
- H2O, water + Sucrose 6'-phosphate → Orthophosphate + 2 H+, proton + Sucrose in the chloroplast. sucrose-6F-phosphate phosphohydrolase (EC 3.1.3.24), encoded by Potri.006G199800 or Potri.008G013300 or Potri.016G066100. Evidence and GPR from Uniprot or BRENDA
- H2O, water + alpha,alpha'-Trehalose 6-phosphate → Orthophosphate + 2 H+, proton + alpha,alpha-Trehalose in the chloroplast. trehalose-6-phosphate phosphohydrolase (EC 3.1.3.12), encoded by A0AAN7RLJ0. Imported from aragem model, gpr from Uniprot

Subsystem: Starch and sucrose metabolism